One subsystem of KBase model GCF_000023585.1, a genome-scale metabolic model of Paenibacillus sp. JDR-2: 20 reactions and 31 genes.
The model file names no subsystems; reactions are grouped by the subsystem or pathway that their identifiers have in BiGG, VMH, KEGG or MetaCyc, so a group may be only a fragment of its pathway.

reaction | equation | compartment | EC | gene rule | PMID
Salicin 6-phosphate glucohydrolase | H2O + Salicin-6P → beta-D-Glucose 6-phosphate + Saligenin | cytosol | 3.2.1.86 | PJDR2_RS04380 | -
beta-D-Glucose 6-phosphate ketol-isomerase | beta-D-Glucose 6-phosphate ⇌ D-fructose-6-phosphate | cytosol | 5.3.1.9 | PJDR2_RS06575 | -
ATP:beta-D-glucose 6-phosphotransferase | ATP + beta-D-Glucose ⇌ ADP + H+ + beta-D-Glucose 6-phosphate | cytosol | 2.7.1.1, 2.7.1.2 | PJDR2_RS00945 and PJDR2_RS03285 | -
alpha-D-Glucose 6-phosphate ketol-isomerase | D-glucose-6-phosphate ⇌ beta-D-Glucose 6-phosphate | cytosol | 5.1.3.15, 5.3.1.9 | PJDR2_RS06575 | -
D-Glyceraldehyde-3-phosphate:NAD+ oxidoreductase(phosphorylating) | NAD + Phosphate + Glyceraldehyde3-phosphate ⇌ NADH + H+ + 1,3-Bisphospho-D-glycerate | cytosol | 1.2.1.12, 1.2.1.59 | PJDR2_RS00985 | -
ATP:3-phospho-D-glycerate 1-phosphotransferase | ATP + 3-Phosphoglycerate ⇌ ADP + 1,3-Bisphospho-D-glycerate | cytosol | 2.7.2.3 | PJDR2_RS00990 | -
(S)-Lactate:NAD+ oxidoreductase | NAD + L-Lactate ⇌ NADH + Pyruvate + H+ | cytosol | 1.1.1.27 | PJDR2_RS26885 | -
ATP:pyruvate 2-O-phosphotransferase | ATP + Pyruvate ⇌ ADP + Phosphoenolpyruvate + H+ | cytosol | 2.7.1.40 | PJDR2_RS22545 and PJDR2_RS05545 | -
2-phospho-D-glycerate hydro-lyase (phosphoenolpyruvate-forming) | 2-Phospho-D-glycerate ⇌ H2O + Phosphoenolpyruvate | cytosol | 4.2.1.11 | PJDR2_RS01005 | -
pyruvate:thiamin diphosphate acetaldehydetransferase (decarboxylating) | Pyruvate + TPP + H+ → CO2 + 2-Hydroxyethyl-ThPP | cytosol | 1.2.4.1, 2.2.1.6, 4.1.1.1 | (PJDR2_RS06805 and PJDR2_RS14710 and PJDR2_RS20600 and PJDR2_RS14715 and PJDR2_RS06800) or (PJDR2_RS13435 and PJDR2_RS13440) | -
2-(alpha-Hydroxyethyl)thiamine diphosphate:lipoamide | Lipoamide + 2-Hydroxyethyl-ThPP ⇌ TPP + S-Acetyldihydrolipoamide | cytosol | 1.2.4.1 | PJDR2_RS13435 and PJDR2_RS13440 | -
acetyl-CoA:enzyme N6-(dihydrolipoyl)lysine S-acetyltransferase | Acetyl-CoA + Dihydrolipoamide ⇌ CoA + S-Acetyldihydrolipoamide | cytosol | 2.3.1.12 | PJDR2_RS13445 | -
D-glyceraldehyde-3-phosphate aldose-ketose-isomerase | Glyceraldehyde3-phosphate ⇌ Glycerone-phosphate | cytosol | 5.3.1.1 | PJDR2_RS00995 | -
glycogen synthase (ADPGlc) | ADPglucose + glycogen(n-1) ⇌ ADP + Glycogen | cytosol | 2.4.1.21 | PJDR2_RS05435 and PJDR2_RS11515 | -
Arbutin 6-phosphate glucohydrolase | H2O + Arbutin-6P → Quinol + beta-D-Glucose 6-phosphate | cytosol | 3.2.1.86 | PJDR2_RS04380 | -
2-Phospho-D-glycerate 2,3-phosphomutase | 2-Phospho-D-glycerate ⇌ 3-Phosphoglycerate | cytosol | 5.4.2.1, 5.4.2.11, 5.4.2.12 | (PJDR2_RS09655 and PJDR2_RS12340) or PJDR2_RS01000 | -
Ethanol:NAD+ oxidoreductase | NAD + Ethanol ⇌ NADH + H+ + Acetaldehyde | cytosol | 1.1.1.1, 1.1.1.71 | PJDR2_RS18630 and PJDR2_RS21015 | -
Acetaldehyde:NAD+ oxidoreductase | H2O + NAD + Acetaldehyde → NADH + Acetate + 2 H+ | cytosol | 1.2.1.3, 1.2.1.5 | PJDR2_RS27905 and PJDR2_RS30100 and PJDR2_RS27240 and PJDR2_RS30450 | -
Acetate:CoA ligase (AMP-forming) | ATP + CoA + Acetate ⇌ PPi + AMP + Acetyl-CoA + H+ | cytosol | 6.2.1.1 | PJDR2_RS19120 | -
alpha-D-Glucose 1-phosphate 1,6-phosphomutase | D-glucose-6-phosphate → Glucose-1-phosphate | cytosol | 5.4.2.2, 5.4.2.5 | - | -

Genes: PJDR2_RS13435, PJDR2_RS13440, PJDR2_RS22545, PJDR2_RS05545, PJDR2_RS04380, PJDR2_RS00985, PJDR2_RS27905, PJDR2_RS30100, PJDR2_RS27240, PJDR2_RS30450, PJDR2_RS06575, PJDR2_RS26885, PJDR2_RS00995, PJDR2_RS05435, PJDR2_RS11515, PJDR2_RS13445, PJDR2_RS00945, PJDR2_RS03285, PJDR2_RS00990, PJDR2_RS09655, PJDR2_RS12340, PJDR2_RS01000, PJDR2_RS18630, PJDR2_RS21015, PJDR2_RS06805, PJDR2_RS14710, PJDR2_RS20600, PJDR2_RS14715, PJDR2_RS06800, PJDR2_RS01005, PJDR2_RS19120

Subsystem: Glycolysis / Gluconeogenesis